One subsystem of SRR9206235.asm1 (Gibbons-Lab/2021_microbiome_course_data), a genome-scale metabolic model of an organism or community that the file does not name: 9 reactions and 10 genes.
The model file names no subsystems; reactions are grouped by the subsystem or pathway that their identifiers have in BiGG, VMH, KEGG or MetaCyc, so a group may be only a fragment of its pathway.

- Trans-2-Methylbut-2-enoyl-CoA + H2O => (S)-3-Hydroxy-2-methylbutyryl-CoA in the cytosol. 2 Methylprop 2 enoyl CoA  2 Methylbut 2 enoyl CoA (EC 4.2.1.17), encoded by k141_48_52. Rhea 31119, 31120; KEGG R04204; MetaNetX MNXR97894.
- (S)-3-Hydroxy-2-methylbutyryl-CoA + NAD+ <=> 2-Methyl-3-acetoacetyl-CoA + H+ + NADH in the cytosol. 3 hydroxyacyl CoA dehydrogenase  2 Methylacetoacetyl CoA (EC 1.1.1.178, 1.1.1.35), encoded by k141_71_16. Rhea 13281, 13282; KEGG R04203; MetaNetX MNXR100550.
- 2-Methyl-3-acetoacetyl-CoA + CoA => Acetyl-CoA + Propanoyl-CoA in the cytosol. 2-Methylacetyl-CoA thiolase (EC 2.3.1.16, 2.3.1.9), no gene assigned. Rhea 30719, 30720; KEGG R00927; MetaNetX MNXR95195.
- 3-Methylbut-2-enoyl-CoA + ATP + Bicarbonate => 3-Methylglutaconyl-CoA + ADP + H+ + Phosphate in the cytosol. Methylcrotonoyl-CoA carboxylase (EC 6.4.1.4), encoded by (k141_16_93 and k141_84_72) or (k141_84_70 and k141_84_72). KEGG R04138; MetaNetX MNXR101411.
- 3-Methylglutaconyl-CoA + H2O <=> Hydroxymethylglutaryl CoA in the cytosol. Methylglutaconyl-CoA hydratase (EC 4.2.1.18), no gene assigned. MetaNetX MNXR101513.
- 4-Methyl-2-oxopentanoate + CoA + NAD+ <=> CO2 + Isovaleryl-CoA + NADH in the cytosol. 2-oxoisovalerate dehydrogenase (acylating; 4-methyl-2-oxopentaoate) (EC 1.2.1.25), encoded by (k141_21_13 and k141_59_7) or (k141_59_6 and k141_59_7) or (k141_59_7 and k141_84_472) or (k141_21_13 and k141_59_6 and k141_59_7) or (k141_59_6 and k141_59_7 and k141_59_9) or (k141_59_6 and k141_59_7 and k141_84_472). Rhea 25177, 25178; KEGG R01651; MetaNetX MNXR102172.
- 3-Methyl-2-oxobutanoate + CoA + NAD+ => CO2 + Isobutyryl-CoA + NADH in the cytosol. 2-oxoisovalerate dehydrogenase (acylating; 3-methyl-2-oxobutanoate) (EC 1.2.1.25), encoded by (k141_21_13 and k141_59_7) or (k141_59_6 and k141_59_7) or (k141_59_7 and k141_84_472) or (k141_21_13 and k141_59_6 and k141_59_7) or (k141_59_6 and k141_59_7 and k141_59_9) or (k141_59_6 and k141_59_7 and k141_84_472). Rhea 13997, 13998; KEGG R01210; MetaNetX MNXR102173.
- FAD + Isobutyryl-CoA <=> 2-Methylprop-2-enoyl-CoA + FADH2 in the cytosol. R02661, no gene assigned.
- (S)-3-Methyl-2-oxopentanoate + CoA + NAD+ => 2-Methylbutanoyl-CoA + CO2 + NADH in the cytosol. 2-oxoisovalerate dehydrogenase (acylating; 3-methyl-2-oxopentanoate) (EC 1.2.1.25), encoded by (k141_21_13 and k141_59_7) or (k141_59_6 and k141_59_7) or (k141_59_7 and k141_84_472) or (k141_21_13 and k141_59_6 and k141_59_7) or (k141_59_6 and k141_59_7 and k141_59_9) or (k141_59_6 and k141_59_7 and k141_84_472). Rhea 30907, 30908; MetaNetX MNXR102174.

Genes: k141_48_52, k141_71_16, k141_16_93, k141_84_72, k141_84_70, k141_21_13, k141_59_7, k141_59_6, k141_84_472, k141_59_9

Subsystem: Valine, leucine and isoleucine degradation